Citric acid cycle in Bifidobacterium longum longum CCUG 52486
Subsystem of AGORA 1.03 Bifidobacterium longum longum CCUG 52486, a genome-scale metabolic model of Bifidobacterium longum longum CCUG 52486. It holds 16 reactions and 7 genes.

reaction | equation | compartment | EC | gene rule | PMID
Aconitase | Citrate ⇌ Isocitrate | cytosol | 4.2.1.3 | 537937.5.peg.1435 | -
aconitase (half-reaction B, Isocitrate hydro-lyase) | cis-Aconitate + H2O ⇌ Isocitrate | cytosol | 4.2.1.3 | 537937.5.peg.1435 | -
Isocitrate Dehydrogenase (NADP) | Isocitrate + NADP+ → 2-Oxoglutarate + CO2 + NADPH | cytosol | - | 537937.5.peg.1548 | -
aconitase (half-reaction A, Citrate hydro-lyase) | Citrate ⇌ cis-Aconitate + H2O | cytosol | 4.2.1.3 | 537937.5.peg.1435 | -
Oxaloacetate synthase, reversible | Citrate + CoA + H+ ⇌ Acetyl-CoA + H2O + Oxaloacetate | cytosol | - | 537937.5.peg.1289 | -
Malate Dehydrogenase | (S)-malate(2-) + NAD+ ⇌ H+ + NADH + Oxaloacetate | cytosol | 1.1.1.299, 1.1.1.37 | - | -
phosphoenolpyruvate carboxykinase | ATP + Oxaloacetate → ADP + CO2 + Phosphoenolpyruvate | cytosol | 4.1.1.49 | - | -
succinate dehyrdogenase | FADH2 + Ubiquinone-8 ⇌ FAD + Ubiquinol-8 | cytosol | - | 537937.5.peg.1014 and 537937.5.peg.1015 | -
fumarate reductase | Fumarate + Menaquinol 8 → Menaquinone 8 + Succinate | cytosol | - | 537937.5.peg.1014 and 537937.5.peg.1015 | -
succinate dehydrogenase (irreversible) (menaquinone8) | Menaquinone 8 + Succinate → Fumarate + Menaquinol 8 | cytosol | - | 537937.5.peg.1014 and 537937.5.peg.1015 | -
fumarate reductase | 2-Demethylmenaquinol 8 + Fumarate → 2-Demethylmenaquinone 8 + Succinate | cytosol | 1.3.99.1 | 537937.5.peg.1014 and 537937.5.peg.1015 | -
succinate dehydrogenase | FAD + Succinate ⇌ FADH2 + Fumarate | cytosol | 1.3.5.1 | 537937.5.peg.1014 and 537937.5.peg.1015 | -
fumarate reductase | Fumarate + Ubiquinol-8 → Ubiquinone-8 + Succinate | cytosol | - | - | -
succinate dehydrogenase (irreversible) | Ubiquinone-8 + Succinate → Fumarate + Ubiquinol-8 | cytosol | - | 537937.5.peg.1014 and 537937.5.peg.1015 | -
Fumarase | Fumarate + H2O ⇌ (S)-malate(2-) | cytosol | 4.2.1.2 | - | -
succinyl-CoA synthetase (ADP-forming) | ATP + CoA + Succinate ⇌ ADP + phosphate + Succinyl-CoA | cytosol | 6.2.1.5 | 537937.5.peg.1650 and 537937.5.peg.1651 | -